Path2Models BMID000000142152: Butanoate metabolism
Organism: Helicobacter pylori (strain F30)
5 reactions and 10 genes.
The model assigns no subsystems; reactions are grouped by the KEGG pathway of their KEGG reaction, so a group may be only a fragment of its pathway. Arrows are two-way because the pipeline did not curate directions.

1. succinyl-CoA:acetoacetate CoA-transferase (MNXR3946_i), EC 2.8.3.5
   acetoacetate + succinyl-CoA(5-) <=> acetoacetyl-CoA(4-) + succinate(2-)  (intracellular)
   Genes: HPF30_0640 or HPF30_0641
   KEGG R00410

2. Acetyl-CoA:acetyl-CoA C-acetyltransferase (MNXR341_i), EC 2.3.1.16, 2.3.1.9
   CoA + acetoacetyl-CoA(4-) <=> 2 acetyl-CoA(4-)  (intracellular)
   Genes: HPF30_0642
   KEGG R00238

3. pyruvate:ferredoxin 2-oxidoreductase (CoA-acetylating) (MNXR56605_i), EC 1.2.7.-, 1.2.7.1
   H(+) + CO(2) + reduced ferredoxin + acetyl-CoA(4-) <=> CoA + oxidized ferredoxin + pyruvate  (intracellular)
   Genes: HPF30_0277 or HPF30_0278 or HPF30_0279 or HPF30_0280
   KEGG R01196

4. Acetyl-CoA:formate C-acetyltransferase (MNXR4175_i), EC 1.97.1.4, 2.3.1.54
   CoA + pyruvate <=> acetyl-CoA(4-) + formate  (intracellular)
   Genes: HPF30_0277 or HPF30_0278 or HPF30_0279 or HPF30_0280
   KEGG R00212

5. Succinate:ubiquinone oxidoreductase (MNXR35686_i), EC 1.3.5.1
   succinate(2-) + Ubiquinone <=> Ubiquinol + fumarate(2-)  (intracellular)
   Genes: HPF30_1101 or HPF30_1102 or HPF30_1103
   KEGG R02164